Thiamine metabolism in Lactiplantibacillus plantarum
Subsystem of Lactobacillus plantarum strain KP (Tjmoutinho/Lactobacillus), a genome-scale metabolic model of Lactiplantibacillus plantarum. It holds 8 reactions and 7 genes.
The model file names no subsystems; reactions are grouped by the subsystem or pathway that their identifiers have in BiGG, VMH, KEGG or MetaCyc, so a group may be only a fragment of its pathway.

1. ATP:thiamine diphosphotransferase (rxn00440_c), EC 2.7.6.2
   ATP + Thiamin <=> AMP + TPP + H+  (cytosol)
   Genes: 1590_._287_._peg_._2462

2. ATP:thiamin-phosphate phosphotransferase (rxn00438_c), EC 2.7.4.16
   ATP + H+ + Thiamine phosphate <=> ADP + TPP  (cytosol)
   Genes: 1590_._287_._peg_._2564

3. Thiamin hydrolase (rxn01537_c), EC 3.5.99.2
   H2O + Thiamin => H+ + Toxopyrimidine + 4-Methyl-5--2-hydroxyethyl-thiazole  (cytosol)
   Genes: 1590_._287_._peg_._493

4. ATP:4-amino-5-hydroxymethyl-2-methylpyrimidine 5-phosphotransferase (rxn02484_c), EC 2.7.1.49
   ATP + Toxopyrimidine <=> ADP + H+ + 4-Amino-5-phosphomethyl-2-methylpyrimidine  (cytosol)
   Genes: 1590_._287_._peg_._592

5. ATP:4-amino-2-methyl-5-phosphomethylpyrimidine phosphotransferase (rxn03108_c), EC 2.7.4.7
   ATP + H+ + 4-Amino-5-phosphomethyl-2-methylpyrimidine <=> ADP + 4-Amino-2-methyl-5-diphosphomethylpyrimidine  (cytosol)
   Genes: 1590_._287_._peg_._592

6. 2-methyl-4-amino-5-hydroxymethylpyrimidine-diphosphate:4-methyl-5-(2-phosphoethyl)-thiazole 2-methyl-4-aminopyridine-5-methenyltransferase (rxn02305_c), EC 2.5.1.3
   4-Methyl-5--2-phosphoethyl-thiazole + 4-Amino-2-methyl-5-diphosphomethylpyrimidine <=> PPi + Thiamine phosphate  (cytosol)
   Genes: 1590_._287_._peg_._591

7. ATP:4-methyl-5-(2-hydroxyethyl)-thiazole 2-phosphotransferase (rxn03075_c), EC 2.7.1.50
   ATP + 4-Methyl-5--2-hydroxyethyl-thiazole <=> ADP + H+ + 4-Methyl-5--2-phosphoethyl-thiazole  (cytosol)
   Genes: 1590_._287_._peg_._593

8. 1-Deoxy-D-xylulose-5-phosphate pyruvate-lyase (carboxylating) (rxn03909_c), EC 2.2.1.7
   Pyruvate + H+ + Glyceraldehyde3-phosphate => CO2 + 1-deoxy-D-xylulose5-phosphate  (cytosol)
   Genes: 1590_._287_._peg_._1619